1659.4 (emmamglass/Bacterial_Pathogens_GENRE_Database): Sphingolipid metabolism
Organism: Actinomyces israelii
4 reactions and 8 genes.
The model file names no subsystems; reactions are grouped by the subsystem or pathway that their identifiers have in BiGG, VMH, KEGG or MetaCyc, so a group may be only a fragment of its pathway.
Gene identifiers with a prefix, such as air:NCTC12972_01123, appear to be sequence matches in KEGG and can belong to other species.

1. R06099 (rxn15402_c), EC 3.2.1.23
   LacCer + H2O <-> alpha-D-Galactose + Glucocerebroside  (cytosol)
   Genes: air:NCTC12972_01123 or hyz:AXW84_20265

2. Sulfatide sulfohydrolase (rxn06798_c), EC 3.1.6.1, 3.1.6.8
   Sulfatide + H2O <-> Sulfate + H+ + Cerebroside  (cytosol)
   Genes: bvo:Pan97_13920 or vir:X953_15095

3. Acylneuraminyl hydrolase (rxn15443_c), EC 3.2.1.18
   Cerebroside + 5-acetamido-3,5-dideoxy-D-glycero-beta-D-galacto-non-2-ulopyranosonate <-> GM4 + H2O  (cytosol)
   Genes: air:NCTC12972_01687 or air:NCTC12972_01330

4. Digalactosylceramide galactohydrolase (rxn33707_c), EC 3.2.1.22
   Digalactosylceramide + H2O <-> beta D-Galactose + Cerebroside  (cytosol)
   Genes: air:NCTC12972_01877 or stro:STRMOE7_07355

Genes: air:NCTC12972_01687, air:NCTC12972_01330, air:NCTC12972_01123, hyz:AXW84_20265, bvo:Pan97_13920, vir:X953_15095, air:NCTC12972_01877, stro:STRMOE7_07355